Lactobacillus parabuchneri strain FAM23163 (Tjmoutinho/Lactobacillus): Cysteine and methionine metabolism
Organism: Lentilactobacillus parabuchneri
15 reactions and 13 genes.
The model file names no subsystems; reactions are grouped by the subsystem or pathway that their identifiers have in BiGG, VMH, KEGG or MetaCyc, so a group may be only a fragment of its pathway.

1. Methylthioadenosine methylthioribohydrolase, EC 3.2.2.16, 3.2.2.9
   H2O + 5-Methylthioadenosine <=> Adenine + 5-Methylthio-D-ribose  (cytosol)
   Genes: 152331_._29_._peg_._73 and 152331_._29_._peg_._73

2. S-Adenosyl-L-homocysteine homocysteinylribohydrolase, EC 3.2.2.9
   H2O + S-Adenosyl-homocysteine <=> Adenine + S-Ribosylhomocysteine  (cytosol)
   Genes: 152331_._29_._peg_._73 and 152331_._29_._peg_._73

3. Acetyl-CoA:L-homoserine O-acetyltransferase, EC 2.3.1.31
   Acetyl-CoA + L-Homoserine => CoA + O-Acetyl-L-homoserine  (cytosol)
   Genes: 152331_._29_._peg_._1476

4. O-acetyl-L-homoserine acetate-lyase (L-homocysteine forming)
   H2S2O3 + O-Acetyl-L-homoserine + trdrd => Acetate + H+ + Sulfite + Homocysteine + trdox  (cytosol)
   Genes: 152331_._29_._peg_._1474

5. O-Acetyl-L-homoserine succinate-lyase (adding cysteine), EC 2.5.1.48
   L-Cysteine + O-Acetyl-L-homoserine <=> Acetate + H+ + Cystathionine  (cytosol)
   Genes: 152331_._29_._peg_._127

6. 3-sulfolactate bisulfite-lyase, EC 4.4.1.24
   3-Sulfolactate <=> Pyruvate + Sulfite  (cytosol)
   Genes: 152331_._29_._peg_._989

7. S-Adenosyl-L-methionine:L-homocysteine S-methyltransferase, EC 2.1.1.10
   S-Adenosyl-L-methionine + Homocysteine => S-Adenosyl-homocysteine + L-Methionine + H+  (cytosol)
   Genes: 152331_._29_._peg_._930

8. 5-Methyltetrahydropteroyltri-L-glutamate:L-homocysteine S-methyltransferase, EC 2.1.1.14
   Homocysteine + 5-Methyltetrahydropteroyltri-L-glutamate <=> L-Methionine + Tetrahydropteroyltri-L-glutamate  (cytosol)
   Genes: 152331_._29_._peg_._479

9. ATP:L-methionine S-adenosyltransferase, EC 2.5.1.6
   H2O + ATP + L-Methionine => Phosphate + PPi + S-Adenosyl-L-methionine + H+  (cytosol)
   Genes: 152331_._29_._peg_._1896

10. 2-keto-4-methylthiobutyrate transamination, EC 2.6.1.5, 2.6.1.57
   L-Glutamate + 4-methylthio 2-oxobutyrate <=> 2-Oxoglutarate + L-Methionine  (cytosol)
   Genes: 152331_._29_._peg_._2382

11. O-acetyl-L-homoserine:hydrogen sulfide S-(3-amino-3-carboxypropyl)transferase, EC 2.5.1.49, 4.2.99.10
   H2S + O-Acetyl-L-homoserine => Acetate + Homocysteine  (cytosol)
   Genes: 152331_._29_._peg_._1474

12. 3-Mercaptolactate:NAD+ oxidoreductase, EC 1.1.1.27
   NAD + 3-Mercaptolactate <=> NADH + H+ + Mercaptopyruvate  (cytosol)
   Genes: 152331_._29_._peg_._1675 or 152331_._29_._peg_._541 or 152331_._29_._peg_._544

13. Succinyl-CoA:L-homoserine O-succinyltransferase, EC 2.3.1.46
   Succinyl-CoA + L-Homoserine => CoA + O-Succinyl-L-homoserine  (cytosol)
   Genes: 152331_._29_._peg_._1473

14. O4-succinyl-L-homoserine:hydrogen sulfide S-(3-amino-3-carboxypropyl)transferase, EC 2.5.1.-, 2.5.1.48
   H2S + O-Succinyl-L-homoserine => Succinate + Homocysteine  (cytosol)
   Genes: 152331_._29_._peg_._1474

15. O-Succinyl-L-homoserine succinate-lyase (deaminating; 2-oxobutanoate-forming), EC 2.5.1.48, 4.3.1.-
   H2O + O-Succinyl-L-homoserine => NH3 + Succinate + H+ + 2-Oxobutyrate  (cytosol)
   Genes: 152331_._29_._peg_._127

Genes: 152331_._29_._peg_._73, 152331_._29_._peg_._930, 152331_._29_._peg_._1474, 152331_._29_._peg_._479, 152331_._29_._peg_._1896, 152331_._29_._peg_._127, 152331_._29_._peg_._1476, 152331_._29_._peg_._1675, 152331_._29_._peg_._541, 152331_._29_._peg_._544, 152331_._29_._peg_._989, 152331_._29_._peg_._2382, 152331_._29_._peg_._1473